One subsystem of Path2Models BMID000000142465, a genome-scale metabolic model of Nocardiopsis alba (strain ATCC BAA-2165 / BE74): 2 reactions and 4 genes.
The model assigns no subsystems; reactions are grouped by the KEGG pathway of their KEGG reaction, so a group may be only a fragment of its pathway. Arrows are two-way because the pipeline did not curate directions.

- 2-oxoglutarate + L-tyrosine zwitterion ⇌ 3-(4-hydroxyphenyl)pyruvate + L-glutamate in the intracellular. L-tyrosine:2-oxoglutarate aminotransferase (EC 2.6.1.1, 2.6.1.5, 2.6.1.57, 2.6.1.9), encoded by B005_3498 or B005_2221 or B005_3834.
- prephenate + NAD(+) ⇌ NADH(2-) + CO(2) + 3-(4-hydroxyphenyl)pyruvate in the intracellular. Prephenate:NAD+ oxidoreductase(decarboxylating) (EC 1.3.1.12, 1.3.1.43, 1.3.1.52), encoded by B005_3904.

Genes: B005_3498, B005_2221, B005_3834, B005_3904

Subsystem: Novobiocin biosynthesis